Gut microbiome atlas model msp_0376: genome-scale metabolic model of [Bacteroides] pectinophilus (metagenomic species pangenome msp_0376)
An automatically built model of a metagenomic species pangenome from the Human Gut Microbiome Atlas. It has no gene rules.

The model has 1744 reactions, 1653 metabolites and 0 genes. Metabolites by compartment: cytosol 1504, boundary 148, extracellularC 1.
The model file names no subsystems; reactions are grouped by the subsystem or pathway that their identifiers have in BiGG, VMH, KEGG or MetaCyc, so a group may be only a fragment of its pathway.

Subsystems (reactions, genes):
- Reactions with no subsystem: 525, 0
- Transport: 159, 0
- Exchange and demand reactions: 138, 0
- Purine metabolism: 77, 0
- Pyrimidine metabolism: 55, 0
- Fatty acid biosynthesis: 48, 0
- Porphyrin and chlorophyll metabolism: 44, 0
- Cysteine and methionine metabolism: 35, 0
- Amino sugar and nucleotide sugar metabolism: 24, 0
- Arginine and proline metabolism: 22, 0
- Glycolysis / Gluconeogenesis: 21, 0
- Phenylalanine, tyrosine and tryptophan biosynthesis: 21, 0
- Metabolism of xenobiotics by cytochrome P450: 19, 0
- Glycine, serine and threonine metabolism: 18, 0
- Starch and sucrose metabolism: 17, 0
- One carbon pool by folate: 17, 0
- Aminoacyl-tRNA biosynthesis: 17, 0
- Nicotinate and nicotinamide metabolism: 16, 0
- Pentose phosphate pathway: 16, 0
- Terpenoid backbone biosynthesis: 16, 0
- Pentose and glucuronate interconversions: 14, 0
- Pantothenate and CoA biosynthesis: 13, 0
- Alanine, aspartate and glutamate metabolism: 13, 0
- Lysine biosynthesis: 13, 0
- Glycerolipid metabolism: 13, 0
- Fructose and mannose metabolism: 13, 0
- Glycerophospholipid metabolism: 12, 0
- Valine, leucine and isoleucine biosynthesis: 12, 0
- Pyruvate metabolism: 11, 0
- Glyoxylate and dicarboxylate metabolism: 11, 0
- Thiamine metabolism: 11, 0
- Histidine metabolism: 11, 0
- Galactose metabolism: 10, 0
- Lipopolysaccharide biosynthesis: 10, 0
- Drug metabolism - other enzymes: 10, 0
- Benzoate degradation: 9, 0
- Phenylalanine metabolism: 9, 0
- Citrate cycle (TCA cycle): 9, 0
- Propanoate metabolism: 9, 0
- Butanoate metabolism: 9, 0
- Riboflavin metabolism: 8, 0
- Ubiquinone and other terpenoid-quinone biosynthesis: 8, 0
- Primary bile acid biosynthesis: 8, 0
- Peptidoglycan biosynthesis: 8, 0
- Methane metabolism: 7, 0
- Glutathione metabolism: 7, 0
- Streptomycin biosynthesis: 7, 0
- Folate biosynthesis: 6, 0
- Selenocompound metabolism: 6, 0
- Nitrogen metabolism: 5, 0
- Vitamin B6 metabolism: 5, 0
- Sulfur metabolism: 5, 0
- Valine, leucine and isoleucine degradation: 5, 0
- Steroid hormone biosynthesis: 5, 0
- Chloroalkane and chloroalkene degradation: 5, 0
- Fatty Acid Degradation: 4, 0
- D-Alanine metabolism: 4, 0
- Phosphonate and phosphinate metabolism: 4, 0
- Tryptophan metabolism: 4, 0
- Sphingolipid metabolism: 4, 0
- Chlorocyclohexane and chlorobenzene degradation: 4, 0
- Lysine degradation: 3, 0
- beta-Alanine metabolism: 3, 0
- D-Arginine and D-ornithine metabolism: 3, 0
- Ether lipid metabolism: 3, 0
- alpha-Linolenic acid metabolism: 3, 0
- Nitrotoluene degradation: 3, 0
- Taurine and hypotaurine metabolism: 2, 0
- Synthesis and degradation of ketone bodies: 2, 0
- Carbon fixation in photosynthetic organisms: 2, 0
- Biotin metabolism: 2, 0
- Inositol phosphate metabolism: 2, 0
- L-idonate degradation: 2, 0
- Cyanoamino acid metabolism: 2, 0
- Polyketide sugar unit biosynthesis: 2, 0
- D-Glutamine and D-glutamate metabolism: 2, 0
- Tyrosine metabolism: 2, 0
- Phenylpropanoid biosynthesis: 2, 0
- Butirosin and neomycin biosynthesis: 2, 0
- Biosynthesis of vancomycin group antibiotics: 2, 0
- Naphthalene degradation: 2, 0
- adenosylcobalamin biosynthesis II (aerobic): 2, 0
- Ascorbate and aldarate metabolism: 2, 0
- superpathway of fatty acid biosynthesis II (plant): 2, 0
- (aminomethyl)phosphonate degradation: 1, 0
- nylon-6 oligomer degradation: 1, 0
- pyruvate fermentation to acetate and lactate I: 1, 0
- superoxide radicals degradation: 1, 0
- glucose and glucose-1-phosphate degradation: 1, 0
- superpathway of chorismate metabolism: 1, 0
- S-methyl-5-thio-alpha-D-ribose 1-phosphate degradation II: 1, 0
- beta-alanine biosynthesis II: 1, 0
- Fatty acid elongation: 1, 0
- Toluene degradation: 1, 0
- Biosynthesis of siderophore group nonribosomal peptides: 1, 0
- succinoglycan biosynthesis: 1, 0
- sedoheptulose bisphosphate bypass: 1, 0
- L-lysine biosynthesis I: 1, 0
- methylglyoxal degradation VI: 1, 0
- superpathway of seleno-compound metabolism: 1, 0
- Caprolactam degradation: 1, 0
- enterobacterial common antigen biosynthesis: 1, 0
- lactose degradation II: 1, 0
- Styrene degradation: 1, 0
- Atrazine degradation: 1, 0
- poly(ribitol phosphate) wall teichoic acid biosynthesis I (B. subtilis): 1, 0
- Xylene degradation: 1, 0
- Biosynthesis of ansamycins: 1, 0
- colanic acid building blocks biosynthesis: 1, 0
- long-chain fatty acid activation: 1, 0
- N-Glycan biosynthesis: 1, 0
- S-adenosyl-L-methionine cycle I: 1, 0
- Salmonella enterica serotype O:4 O antigen biosynthesis (group B1): 1, 0
- Glycosphingolipid biosynthesis - ganglio series: 1, 0
- arsenate detoxification I (glutaredoxin): 1, 0
- Penicillin and cephalosporin biosynthesis: 1, 0
- UREA CYCLE: 1, 0
- vancomycin resistance I: 1, 0
- Biosynthesis of unsaturated fatty acids: 1, 0
- palmitate biosynthesis I (animals and fungi): 1, 0
- superpathway of branched chain amino acid biosynthesis: 1, 0
- spermine and spermidine degradation I: 1, 0
- superpathway of phospholipid biosynthesis I (bacteria): 1, 0
- 1,5-anhydrofructose degradation: 1, 0
- Drug metabolism - cytochrome P450: 1, 0
- Fluorobenzoate degradation: 1, 0
- sulfide oxidation III (persulfide dioxygenase): 1, 0
- Limonene and pinene degradation: 1, 0
- ATP biosynthesis: 1, 0
- L-leucine degradation I: 1, 0

Biomass reaction Biomass_Bacteria: 54.613 H2O + 59.98 ATP + 0.001787 NAD + 4.5e-05 NADH + 0.000335 NADPH + 0.000112 NADP + 0.000168 CoA + 0.01128 NH3 + 0.000223 FAD + 0.000223 Pyridoxal phosphate + 0.000223 S-Adenosyl-L-methionine + 0.000279 Acetyl-CoA + 0.2557 L-Glutamate + 0.000223 Heme + 0.003008 Mn2+ + 0.5953 Glycine + 0.003008 Zn2+ + 0.4991 L-Alanine + 0.2091 GTP + 0.3334 L-Lysine + 0.2342 L-Aspartate + 0.000223 GSH + 0.00376 Sulfate + 0.2874 L-Arginine + 0.1298 CTP + 0.2557 L-Glutamine + 0.2097 L-Serine + 0.000223 TPP + 0.003008 Cu2+ + 0.1493 L-Methionine + 0.1401 UTP + 0.004512 Ca2+ + 0.05523 L-Tryptophan + 0.18 L-Phenylalanine + 0.134 L-Tyrosine + 3.1e-05 Malonyl-CoA + 9.8e-05 Succinyl-CoA + 0.08899 L-Cysteine + 0.000223 Tetrahydrofolate + 0.004512 Cl- + 0.4378 L-Leucine + 0.02481 dATP + 0.03327 Putrescine + 0.0921 L-Histidine + 0.000223 5-10-Methylenetetrahydrofolate + 0.2148 L-Proline + 0.2342 L-Asparagine + 0.003008 Co2+ + 0.4119 L-Valine + 0.2465 L-Threonine + 0.000223 10-Formyltetrahydrofolate + 0.000223 Chorismate + 0.000223 Riboflavin + 0.02561 dGTP + 0.007519 Mg + 0.006744 Spermidine + 0.2823 L-Isoleucine + 0.000223 5-Methyltetrahydrofolate + 0.02561 dCTP + 0.02481 TTP + 0.000223 Siroheme + 5.5e-05 Bactoprenyl diphosphate + 0.006767 Fe2+ + 0.006767 fe3 + 0.001345 two linked disacharide tripeptide murein units (uncrosslinked, middle of chain) + 0.000605 two disacharide linked murein units, tripeptide crosslinked tetrapeptide (A2pm->D-ala) (middle of chain) + 0.005381 two linked disacharide tetrapeptide murein units (uncrosslinked, middle of chain) + 0.005448 two disacharide linked murein units, tetrapeptide corsslinked tetrapeptide (A2pm->D-ala) (middle of chain) + 0.000673 three disacharide linked murein units (tetrapeptide crosslinked tetrapeptide (A2pm->D-ala) & tetrapeptide corsslinked tetrapeptide (A2pm->D-ala)) (middle of chain) => 59.81 ADP + 58.8062 Phosphate + 0.7498 PPi + 59.81 H+ + Biomass